A KEGG organism pathway
Organism: Pseudobacter ginsenosidimutans (Prokaryotes > Bacteria > Bacteroidota > Pseudobacter) (part 2 of 7)
Derived from the reference map by orthology, which does not show that the pathway is active here.

## Reaction sequence 10
4) (2S,4S)-4-Hydroxy-2,3,4,5-tetrahydrodipicolinate <=> 2,3,4,5-Tetrahydrodipicolinate. 2,3,4,5-Tetrahydrodipicolinate + NAD+ + H2O <=> (2S,4S)-4-Hydroxy-2,3,4,5-tetrahydrodipicolinate + NADH + H+ (R04198, EC 1.17.1.8). Catalysed by 4-hydroxy-tetrahydrodipicolinate reductase: dapB (FSB84_14075), dapB (FSB84_20375). Alternatively: 2,3,4,5-Tetrahydrodipicolinate + NADP+ + H2O <=> (2S,4S)-4-Hydroxy-2,3,4,5-tetrahydrodipicolinate + NADPH + H+ (R04199, EC 1.17.1.8). Catalysed by 4-hydroxy-tetrahydrodipicolinate reductase: dapB.
5) 2,3,4,5-Tetrahydrodipicolinate <=> LL-2,6-Diaminoheptanedioate. LL-2,6-Diaminoheptanedioate + 2-Oxoglutarate <=> 2,3,4,5-Tetrahydrodipicolinate + L-Glutamate + H2O (R07613, EC 2.6.1.83). Catalysed by LL-diaminopimelate aminotransferase: FSB84_28800.
6) LL-2,6-Diaminoheptanedioate <=> meso-2,6-Diaminoheptanedioate (R02735, EC 5.1.1.7). Catalysed by diaminopimelate epimerase: FSB84_15720.
7) meso-2,6-Diaminoheptanedioate <=> L-Lysine. meso-2,6-Diaminoheptanedioate <=> L-Lysine + CO2 (R00451, EC 4.1.1.20). Catalysed by diaminopimelate decarboxylase: lysA (FSB84_02205).

## Reaction sequence 11
1) Oxaloacetate <=> Phosphoenolpyruvate. ATP + Oxaloacetate <=> ADP + Phosphoenolpyruvate + CO2 (R00341, EC 4.1.1.49). Catalysed by phosphoenolpyruvate carboxykinase (ATP): pckA (FSB84_11405).
2) Phosphoenolpyruvate <=> 2-Phospho-D-glycerate. Reaction R00658 (FSB84_05090), as in step 9 of reaction sequence 6.
3) 2-Phospho-D-glycerate <=> 3-Phospho-D-glycerate. Reaction R01518 (FSB84_04150), as in step 8 of reaction sequence 6.
4) 3-Phospho-D-glycerate <=> 3-Phospho-D-glyceroyl phosphate. Reaction R01512 (FSB84_02035), as in step 7 of reaction sequence 6.
5) 3-Phospho-D-glyceroyl phosphate <=> D-Glyceraldehyde 3-phosphate. Reaction R01061 (gap, FSB84_15480), as in step 6 of reaction sequence 6.
6) D-Glyceraldehyde 3-phosphate <=> Glycerone phosphate. Reaction R01015 (FSB84_22200), as in step 5 of reaction sequence 6.
7) Glycerone phosphate + D-Glyceraldehyde 3-phosphate <=> D-Fructose 1,6-bisphosphate. Reaction R01068 (fbaA, FSB84_28890), as in step 4 of reaction sequence 6.
8) D-Fructose 1,6-bisphosphate <=> D-Fructose 6-phosphate. D-Fructose 1,6-bisphosphate + H2O <=> D-Fructose 6-phosphate + Orthophosphate (R00762, EC 3.1.3.11). Catalysed by fructose-1,6-bisphosphatase I: FSB84_25905.

## Reaction sequence 12
1) Oxaloacetate + Acetyl-CoA <=> Citrate. Citrate + CoA <=> Acetyl-CoA + H2O + Oxaloacetate (R00351, EC 2.3.3.1). Catalysed by citrate synthase: FSB84_11480.
2) Citrate <=> Isocitrate. Citrate <=> cis-Aconitate + H2O (R01325, EC 4.2.1.3). Catalysed by aconitate hydratase: FSB84_13620. Then: Isocitrate <=> cis-Aconitate + H2O (R01900, EC 4.2.1.3). Catalysed by aconitate hydratase: FSB84_13620. Alternatively: Citrate <=> Isocitrate (R01324, EC 4.2.1.3). Catalysed by aconitate hydratase: FSB84_13620.
3) Isocitrate <=> 2-Oxoglutarate. Isocitrate + NADP+ <=> Oxalosuccinate + NADPH + H+ (R01899, EC 1.1.1.42). Catalysed by isocitrate dehydrogenase: FSB84_04130, FSB84_13715. Then: Oxalosuccinate <=> 2-Oxoglutarate + CO2 (R00268, EC 1.1.1.42). Catalysed by isocitrate dehydrogenase: FSB84_04130, FSB84_13715. Alternatively: Isocitrate + NADP+ <=> 2-Oxoglutarate + CO2 + NADPH + H+ (R00267, EC 1.1.1.42). Catalysed by isocitrate dehydrogenase: FSB84_04130, FSB84_13715.

## Reaction sequence 13
1) 2-Oxoglutarate + Enzyme N6-(lipoyl)lysine => [Dihydrolipoyllysine-residue succinyltransferase] S-succinyldihydrolipoyllysine. 2-Oxoglutarate + Thiamin diphosphate <=> 3-Carboxy-1-hydroxypropyl-ThPP + CO2 (R00621, EC 1.2.4.2). Catalysed by 2-oxoglutarate dehydrogenase E1 component: FSB84_01110. Then: 3-Carboxy-1-hydroxypropyl-ThPP + Enzyme N6-(lipoyl)lysine <=> [Dihydrolipoyllysine-residue succinyltransferase] S-succinyldihydrolipoyllysine + Thiamin diphosphate (R03316, EC 1.2.4.2). Catalysed by 2-oxoglutarate dehydrogenase E1 component: FSB84_01110. Alternatively: 2-Oxoglutarate + Enzyme N6-(lipoyl)lysine <=> [Dihydrolipoyllysine-residue succinyltransferase] S-succinyldihydrolipoyllysine + CO2 (R01700, EC 1.2.4.2). Catalysed by 2-oxoglutarate dehydrogenase E1 component: FSB84_01110.
2) [Dihydrolipoyllysine-residue succinyltransferase] S-succinyldihydrolipoyllysine => Succinyl-CoA + Enzyme N6-(dihydrolipoyl)lysine. Succinyl-CoA + Enzyme N6-(dihydrolipoyl)lysine <=> CoA + [Dihydrolipoyllysine-residue succinyltransferase] S-succinyldihydrolipoyllysine (R02570, EC 2.3.1.61). Catalysed by 2-oxoglutarate dehydrogenase E2 component (dihydrolipoamide succinyltransferase): odhB (FSB84_01105), FSB84_28305.
3) Enzyme N6-(dihydrolipoyl)lysine <=> Enzyme N6-(lipoyl)lysine. Enzyme N6-(dihydrolipoyl)lysine + NAD+ <=> Enzyme N6-(lipoyl)lysine + NADH + H+ (R07618, EC 1.8.1.4). Catalysed by dihydrolipoyl dehydrogenase: lpdA (FSB84_08420), lpdA (FSB84_28210).
  Alternative to steps 1-2: 2-Oxoglutarate <=> Succinyl-CoA. 2 Reduced ferredoxin + Succinyl-CoA + CO2 + 2 H+ <=> 2 Oxidized ferredoxin + 2-Oxoglutarate + CoA (R01197, EC 1.2.7.11, 1.2.7.3). Catalysed by 2-oxoglutarate/2-oxoacid ferredoxin oxidoreductase subunit alpha: FSB84_05045; 2-oxoglutarate/2-oxoacid ferredoxin oxidoreductase subunit beta: FSB84_05765.
4) Succinyl-CoA <=> Succinate. ATP + Succinate + CoA <=> ADP + Orthophosphate + Succinyl-CoA (R00405, EC 6.2.1.5). Catalysed by succinyl-CoA synthetase alpha subunit: sucD (FSB84_01375); succinyl-CoA synthetase beta subunit: sucC (FSB84_18000).
5) Succinate <=> Fumarate. Quinone + Succinate <=> Hydroquinone + Fumarate (R02164, EC 1.3.5.1). Catalysed by succinate dehydrogenase flavoprotein subunit: FSB84_19325; succinate dehydrogenase iron-sulfur subunit: FSB84_19330.
6) Fumarate <=> (S)-Malate. (S)-Malate <=> Fumarate + H2O (R01082, EC 4.2.1.2). Catalysed by fumarate hydratase, class II: fumC (FSB84_03845).
7) (S)-Malate <=> Oxaloacetate. (S)-Malate + NAD+ <=> Oxaloacetate + NADH + H+ (R00342, EC 1.1.1.37). Catalysed by malate dehydrogenase: mdh (FSB84_13370). Alternatively: (S)-Malate + Quinone <=> Oxaloacetate + Hydroquinone (R00361, EC 1.1.5.4). Catalysed by malate dehydrogenase (quinone): mqo (FSB84_10625).

## Reaction sequence 14
1) Chorismate <=> Anthranilate. Chorismate + Ammonia <=> Anthranilate + Pyruvate + H2O (R00985, EC 4.1.3.27). Catalysed by anthranilate synthase component I: FSB84_28095; anthranilate synthase component II: FSB84_28090. Alternatively: Chorismate + L-Glutamine <=> Anthranilate + Pyruvate + L-Glutamate (R00986, EC 4.1.3.27). Catalysed by anthranilate synthase component I: FSB84_28095; anthranilate synthase component II: FSB84_28090.
2) Anthranilate <=> N-(5-Phospho-D-ribosyl)anthranilate. N-(5-Phospho-D-ribosyl)anthranilate + Diphosphate <=> Anthranilate + 5-Phospho-alpha-D-ribose 1-diphosphate (R01073, EC 2.4.2.18). Catalysed by anthranilate phosphoribosyltransferase: trpD (FSB84_28085).
3) N-(5-Phospho-D-ribosyl)anthranilate <=> 1-(2-Carboxyphenylamino)-1-deoxy-D-ribulose 5-phosphate (R03509, EC 5.3.1.24). Catalysed by phosphoribosylanthranilate isomerase: FSB84_28075.
4) 1-(2-Carboxyphenylamino)-1-deoxy-D-ribulose 5-phosphate <=> Indoleglycerol phosphate. 1-(2-Carboxyphenylamino)-1-deoxy-D-ribulose 5-phosphate <=> Indoleglycerol phosphate + CO2 + H2O (R03508, EC 4.1.1.48). Catalysed by indole-3-glycerol phosphate synthase: trpC (FSB84_28080).
5) Indoleglycerol phosphate <=> L-Tryptophan. L-Serine + Indoleglycerol phosphate <=> L-Tryptophan + D-Glyceraldehyde 3-phosphate + H2O (R02722, EC 4.2.1.20). Catalysed by tryptophan synthase alpha chain: FSB84_28065; tryptophan synthase beta chain: trpB (FSB84_28070).

## Reaction sequence 15
1) Acetyl-CoA + Oxaloacetate <=> Citrate. Reaction R00351 (FSB84_11480), as in step 1 of reaction sequence 12.
2) Citrate <=> cis-Aconitate. Reaction R01325 (FSB84_13620), as in step 2 of reaction sequence 12.
3) cis-Aconitate <=> Isocitrate. Reaction R01900 (FSB84_13620), as in step 2 of reaction sequence 12.
4) Isocitrate <=> Glyoxylate. Isocitrate <=> Succinate + Glyoxylate (R00479, EC 4.1.3.1). Catalysed by isocitrate/methylisocitrate lyase: aceA (FSB84_02675).
5) Acetyl-CoA + Glyoxylate <=> (S)-Malate. (S)-Malate + CoA <=> Acetyl-CoA + H2O + Glyoxylate (R00472, EC 2.3.3.9). Catalysed by malate synthase: aceB (FSB84_02680).
6) (S)-Malate <=> Oxaloacetate. Reaction R00342 (mdh), as in step 7 of reaction sequence 13.

## Reaction sequence 16 (genes listed for only part of it)
1) Geranylgeranyl diphosphate <=> Prephytoene diphosphate. 2 Geranylgeranyl diphosphate <=> Diphosphate + Prephytoene diphosphate (R02065, EC 2.5.1.32). Catalysed by 15-cis-phytoene synthase: FSB84_04690.
2) Prephytoene diphosphate <=> 15-cis-Phytoene. Prephytoene diphosphate <=> Diphosphate + 15-cis-Phytoene (R04218, EC 2.5.1.32). Catalysed by 15-cis-phytoene synthase: FSB84_04690.
3) 15-cis-Phytoene <=> 15,9'-dicis-Phytofluene. Reaction R09653. No gene is listed for this step.
4) 15,9'-dicis-Phytofluene <=> 9,15,9'-tricis-zeta-Carotene. Reaction R09654. No gene is listed for this step.
5) 9,15,9'-tricis-zeta-Carotene <=> 9,9'-dicis-zeta-Carotene. Reaction R09655. No gene is listed for this step.
6) 9,9'-dicis-zeta-Carotene <=> 7,9,9'-tricis-Neurosporene. Reaction R09656. No gene is listed for this step.
7) 7,9,9'-tricis-Neurosporene <=> 7,9,7',9'-tetracis-Lycopene. Reaction R09658. No gene is listed for this step.
8) 7,9,7',9'-tetracis-Lycopene <=> Lycopene. Reaction R07512. No gene is listed for this step.
9) From the product of step 2: 15-cis-Phytoene <=> all-trans-Phytofluene. 15-cis-Phytoene + Acceptor <=> all-trans-Phytofluene + Reduced acceptor (R09692, EC 1.3.99.28, 1.3.99.29, 1.3.99.31). Catalysed by phytoene desaturase: crtI (FSB84_04695).
10) all-trans-Phytofluene <=> all-trans-zeta-Carotene. all-trans-Phytofluene + Acceptor <=> all-trans-zeta-Carotene + Reduced acceptor (R04787, EC 1.3.99.28, 1.3.99.29, 1.3.99.31). Catalysed by phytoene desaturase: crtI.
11) all-trans-zeta-Carotene <=> all-trans-Neurosporene. all-trans-zeta-Carotene + Reduced acceptor + Oxygen <=> all-trans-Neurosporene + 2 H2O + Acceptor (R04798, EC 1.3.99.26, 1.3.99.28, 1.3.99.31). Catalysed by phytoene desaturase: crtI.
12) all-trans-Neurosporene <=> Lycopene. all-trans-Neurosporene + Reduced acceptor + Oxygen <=> Lycopene + Acceptor + 2 H2O (R04800, EC 1.3.99.26, 1.3.99.31). Catalysed by phytoene desaturase: crtI.

## Reaction sequence 17
1) Chorismate <=> 3-[(1-Carboxyvinyl)oxy]benzoate. Chorismate <=> 3-[(1-Carboxyvinyl)oxy]benzoate + H2O (R10666, EC 4.2.1.151). Catalysed by chorismate dehydratase: FSB84_20045.
2) 3-[(1-Carboxyvinyl)oxy]benzoate <=> 6-Amino-6-deoxyfutalosine. S-Adenosyl-L-methionine + 3-[(1-Carboxyvinyl)oxy]benzoate + H2O <=> 6-Amino-6-deoxyfutalosine + L-Methionine + HCO3- (R10667, EC 2.5.1.120). Catalysed by aminodeoxyfutalosine synthase: mqnE (FSB84_27780).
3) 6-Amino-6-deoxyfutalosine <=> Futalosine. 6-Amino-6-deoxyfutalosine + H2O <=> Futalosine + Ammonia (R10695, EC 3.5.4.40). Catalysed by aminodeoxyfutalosine deaminase: FSB84_09085.
4) Futalosine <=> Dehypoxanthine futalosine. Futalosine + H2O <=> Dehypoxanthine futalosine + Hypoxanthine (R08587, EC 3.2.2.26). Catalysed by futalosine hydrolase: mqnB (FSB84_01780).
5) Dehypoxanthine futalosine <=> Cyclic dehypoxanthine futalosine. Dehypoxanthine futalosine + S-Adenosyl-L-methionine <=> Cyclic dehypoxanthine futalosine + 5'-Deoxyadenosine + L-Methionine (R08588, EC 1.21.98.1). Catalysed by cyclic dehypoxanthinyl futalosine synthase: mqnC (FSB84_06225).
6) Cyclic dehypoxanthine futalosine <=> 1,4-Dihydroxy-6-naphthoate. Cyclic dehypoxanthine futalosine <=> 1,4-Dihydroxy-6-naphthoate + Glycerone (R08589, EC 4.1.99.29). Catalysed by 5,8-dihydroxy-2-naphthoate synthase: FSB84_01785.

## Reaction sequence 18
1) Sedoheptulose 7-phosphate <=> D-glycero-beta-D-manno-Heptose 7-phosphate (R05645, EC 5.3.1.28). Catalysed by D-sedoheptulose 7-phosphate isomerase: FSB84_23215.
2) D-glycero-beta-D-manno-Heptose 7-phosphate <=> D-glycero-beta-D-manno-Heptose 1,7-bisphosphate. ATP + D-glycero-beta-D-manno-Heptose 7-phosphate <=> ADP + D-glycero-beta-D-manno-Heptose 1,7-bisphosphate (R05646, EC 2.7.1.167). Catalysed by D-glycero-beta-D-manno-heptose-7-phosphate kinase: FSB84_00275.
3) D-glycero-beta-D-manno-Heptose 1,7-bisphosphate <=> D-glycero-beta-D-manno-Heptose 1-phosphate. D-glycero-beta-D-manno-Heptose 1,7-bisphosphate + H2O <=> D-glycero-beta-D-manno-Heptose 1-phosphate + Orthophosphate (R05647, EC 3.1.3.82). Catalysed by D-glycero-D-manno-heptose 1,7-bisphosphate phosphatase: FSB84_23205.
4) D-glycero-beta-D-manno-Heptose 1-phosphate <=> ADP-D-glycero-beta-D-manno-heptose. ATP + D-glycero-beta-D-manno-Heptose 1-phosphate <=> Diphosphate + ADP-D-glycero-beta-D-manno-heptose (R05644, EC 2.7.7.70). Catalysed by D-glycero-beta-D-manno-heptose 1-phosphate adenylyltransferase: rfaE2 (FSB84_25725).
5) ADP-D-glycero-beta-D-manno-heptose <=> ADP-L-glycero-beta-D-manno-heptose (R05176, EC 5.1.3.20). Catalysed by ADP-L-glycero-D-manno-heptose 6-epimerase: rfaD (FSB84_29835).

## Reaction sequence 19
1) L-Aspartate <=> Iminoaspartate. L-Aspartate + Oxygen <=> Iminoaspartate + Hydrogen peroxide (R00481, EC 1.4.3.16). Catalysed by L-aspartate oxidase: nadB (FSB84_05250).
2) Iminoaspartate <=> Quinolinate. Quinolinate + 2 H2O + Orthophosphate <=> Iminoaspartate + Glycerone phosphate (R04292, EC 2.5.1.72). Catalysed by quinolinate synthase: nadA (FSB84_06725).
3) Quinolinate <=> Nicotinate D-ribonucleotide. Nicotinate D-ribonucleotide + Diphosphate + CO2 <=> Quinolinate + 5-Phospho-alpha-D-ribose 1-diphosphate (R03348, EC 2.4.2.19). Catalysed by nicotinate-nucleotide pyrophosphorylase (carboxylating): nadC (FSB84_04140).
4) Nicotinate D-ribonucleotide <=> Deamino-NAD+. ATP + Nicotinate D-ribonucleotide <=> Diphosphate + Deamino-NAD+ (R03005, EC 2.7.7.1, 2.7.7.18). Catalysed by nicotinate-nucleotide adenylyltransferase: FSB84_06700; bifunctional NMN adenylyltransferase/nudix hydrolase: FSB84_08440.
5) Deamino-NAD+ <=> NAD+. ATP + Deamino-NAD+ + L-Glutamine + H2O <=> AMP + Diphosphate + NAD+ + L-Glutamate (R00257, EC 6.3.5.1). Catalysed by NAD+ synthase (glutamine-hydrolysing): FSB84_09480.

## Reaction sequence 20
1) L-Valine <=> 3-Methyl-2-oxobutanoic acid. Reaction R01214 (FSB84_12840, FSB84_29650), as in step 5 of reaction sequence 4.
2) 3-Methyl-2-oxobutanoic acid <=> 2-Dehydropantoate. 5,10-Methylenetetrahydrofolate + 3-Methyl-2-oxobutanoic acid + H2O <=> Tetrahydrofolate + 2-Dehydropantoate (R01226, EC 2.1.2.11). Catalysed by 3-methyl-2-oxobutanoate hydroxymethyltransferase: panB (FSB84_23550).
3) 2-Dehydropantoate <=> (R)-Pantoate. (R)-Pantoate + NADP+ <=> 2-Dehydropantoate + NADPH + H+ (R02472, EC 1.1.1.169). Catalysed by 2-dehydropantoate 2-reductase: FSB84_11440.
4) New starting compound: L-Aspartate <=> beta-Alanine. L-Aspartate <=> beta-Alanine + CO2 (R00489, EC 4.1.1.11). Catalysed by aspartate 1-decarboxylase: FSB84_25715.
5) (R)-Pantoate + beta-Alanine <=> Pantothenate. ATP + (R)-Pantoate + beta-Alanine <=> AMP + Diphosphate + Pantothenate (R02473, EC 6.3.2.1). Catalysed by pantoate--beta-alanine ligase: FSB84_25710.

## Reaction sequence 21
1) Pantothenate <=> D-4'-Phosphopantothenate. ATP + Pantothenate <=> ADP + D-4'-Phosphopantothenate (R03018, EC 2.7.1.33). Catalysed by type III pantothenate kinase: FSB84_05885.
2) D-4'-Phosphopantothenate <=> (R)-4'-Phosphopantothenoyl-L-cysteine. CTP + D-4'-Phosphopantothenate + L-Cysteine <=> CMP + Diphosphate + (R)-4'-Phosphopantothenoyl-L-cysteine (R04231, EC 6.3.2.5). Catalysed by phosphopantothenoylcysteine decarboxylase / phosphopantothenate---cysteine ligase: coaBC (FSB84_01860).
3) (R)-4'-Phosphopantothenoyl-L-cysteine <=> Pantetheine 4'-phosphate. (R)-4'-Phosphopantothenoyl-L-cysteine <=> Pantetheine 4'-phosphate + CO2 (R03269, EC 4.1.1.36). Catalysed by phosphopantothenoylcysteine decarboxylase / phosphopantothenate---cysteine ligase: coaBC.
4) Pantetheine 4'-phosphate <=> Dephospho-CoA. ATP + Pantetheine 4'-phosphate <=> Diphosphate + Dephospho-CoA (R03035, EC 2.7.7.3). Catalysed by pantetheine-phosphate adenylyltransferase: coaD (FSB84_26300).
5) Dephospho-CoA <=> CoA. ATP + Dephospho-CoA <=> ADP + CoA (R00130, EC 2.7.1.24). Catalysed by dephospho-CoA kinase: FSB84_27910.

## Reaction sequence 22
1) Pimeloyl-[acyl-carrier protein] <=> 8-Amino-7-oxononanoate. Pimeloyl-[acyl-carrier protein] + L-Alanine <=> 8-Amino-7-oxononanoate + Acyl-carrier protein + CO2 (R10124, EC 2.3.1.47). Catalysed by 8-amino-7-oxononanoate synthase: FSB84_25480.
2) New starting compound: Pimeloyl-CoA <=> 8-Amino-7-oxononanoate. Pimeloyl-CoA + L-Alanine <=> 8-Amino-7-oxononanoate + CoA + CO2 (R03210, EC 2.3.1.47). Catalysed by 8-amino-7-oxononanoate synthase: FSB84_25480.
3) 8-Amino-7-oxononanoate <=> 7,8-Diaminononanoate. S-Adenosyl-L-methionine + 8-Amino-7-oxononanoate <=> S-Adenosyl-4-methylthio-2-oxobutanoate + 7,8-Diaminononanoate (R03231, EC 2.6.1.62). Catalysed by adenosylmethionine---8-amino-7-oxononanoate aminotransferase: bioA (FSB84_13920).
4) 7,8-Diaminononanoate <=> Dethiobiotin. ATP + 7,8-Diaminononanoate + CO2 <=> ADP + Orthophosphate + Dethiobiotin (R03182, EC 6.3.3.3). Catalysed by dethiobiotin synthetase: bioD (FSB84_19455).
5) Dethiobiotin <=> Biotin. Dethiobiotin + Sulfur donor + 2 S-Adenosyl-L-methionine + 2 e- + 2 H+ <=> Biotin + 2 L-Methionine + 2 5'-Deoxyadenosine (R01078, EC 2.8.1.6). Catalysed by biotin synthase: bioB (FSB84_14140).

## Reaction sequence 23
1) D-Galacturonate <=> D-Tagaturonate (R01983, EC 5.3.1.12). Catalysed by glucuronate isomerase: uxaC (FSB84_14230).
2) D-Tagaturonate <=> D-Altronate. D-Altronate + NAD+ <=> D-Tagaturonate + NADH + H+ (R02555, EC 1.1.1.58). Catalysed by tagaturonate reductase: FSB84_14225, FSB84_17450.
3) D-Altronate <=> 2-Dehydro-3-deoxy-D-gluconate. D-Altronate <=> 2-Dehydro-3-deoxy-D-gluconate + H2O (R01540, EC 4.2.1.7). Catalysed by altronate hydrolase: FSB84_17455, FSB84_17735.
4) 2-Dehydro-3-deoxy-D-gluconate <=> 2-Dehydro-3-deoxy-6-phospho-D-gluconate. ATP + 2-Dehydro-3-deoxy-D-gluconate <=> ADP + 2-Dehydro-3-deoxy-6-phospho-D-gluconate (R01541, EC 2.7.1.45). Catalysed by 2-dehydro-3-deoxygluconokinase: FSB84_07165, FSB84_14245.
5) 2-Dehydro-3-deoxy-6-phospho-D-gluconate <=> Pyruvate + D-Glyceraldehyde 3-phosphate. 2-Dehydro-3-deoxy-6-phospho-D-gluconate <=> D-Glyceraldehyde 3-phosphate + Pyruvate (R05605, EC 4.1.2.14). Catalysed by 2-dehydro-3-deoxyphosphogluconate aldolase / (4S)-4-hydroxy-2-oxoglutarate aldolase: FSB84_14250.

## Reaction sequence 24
1) L-Methionine <=> S-Adenosyl-L-methionine. Orthophosphate + Diphosphate + S-Adenosyl-L-methionine <=> ATP + L-Methionine + H2O (R00177, EC 2.5.1.6). Catalysed by S-adenosylmethionine synthetase: FSB84_25695.
2) S-Adenosyl-L-methionine <=> S-Adenosyl-L-homocysteine. S-Adenosyl-L-methionine + DNA cytosine <=> S-Adenosyl-L-homocysteine + 5-Methylcytosine in DNA (R04858, EC 2.1.1.37). Catalysed by DNA (cytosine-5)-methyltransferase 1: dcm (FSB84_07260), FSB84_08260.
3) S-Adenosyl-L-homocysteine <=> L-Homocysteine. S-Adenosyl-L-homocysteine + H2O <=> Adenosine + L-Homocysteine (R00192, EC 3.13.2.1). Catalysed by adenosylhomocysteinase: FSB84_14060.
4) L-Serine + L-Homocysteine <=> L-Cystathionine. L-Serine + L-Homocysteine <=> L-Cystathionine + H2O (R01290, EC 4.2.1.22). Catalysed by cystathionine beta-synthase: FSB84_28865.

## Reaction sequence 25
1) D-Ribulose 5-phosphate <=> D-Arabinose 5-phosphate. D-Arabinose 5-phosphate <=> D-Ribulose 5-phosphate (R01530, EC 5.3.1.13). Catalysed by arabinose-5-phosphate isomerase: FSB84_06865.
2) D-Arabinose 5-phosphate <=> 3-Deoxy-D-manno-octulosonate 8-phosphate. 3-Deoxy-D-manno-octulosonate 8-phosphate + Orthophosphate <=> Phosphoenolpyruvate + D-Arabinose 5-phosphate + H2O (R03254, EC 2.5.1.55). Catalysed by 2-dehydro-3-deoxyphosphooctonate aldolase (KDO 8-P synthase): FSB84_13665.
3) 3-Deoxy-D-manno-octulosonate 8-phosphate <=> 3-Deoxy-D-manno-octulosonate. 3-Deoxy-D-manno-octulosonate 8-phosphate + H2O <=> 3-Deoxy-D-manno-octulosonate + Orthophosphate (R03350, EC 3.1.3.45). Catalysed by 3-deoxy-D-manno-octulosonate 8-phosphate phosphatase (KDO 8-P phosphatase): FSB84_21885.
4) 3-Deoxy-D-manno-octulosonate <=> CMP-3-deoxy-D-manno-octulosonate. CTP + 3-Deoxy-D-manno-octulosonate <=> Diphosphate + CMP-3-deoxy-D-manno-octulosonate (R03351, EC 2.7.7.38). Catalysed by 3-deoxy-manno-octulosonate cytidylyltransferase (CMP-KDO synthetase): kdsB (FSB84_06770).

## Reaction sequence 26 (genes listed for only part of it)
1) L-Histidine <=> Urocanate. L-Histidine <=> Urocanate + Ammonia (R01168, EC 4.3.1.3). Catalysed by histidine ammonia-lyase: hutH (FSB84_22255).
2) Urocanate <=> 4-Imidazolone-5-propanoate. 4-Imidazolone-5-propanoate <=> Urocanate + H2O (R02914, EC 4.2.1.49). Catalysed by urocanate hydratase: hutU (FSB84_22260).
3) 4-Imidazolone-5-propanoate <=> N-Formimino-L-glutamate. 4-Imidazolone-5-propanoate + H2O <=> N-Formimino-L-glutamate (R02288, EC 3.5.2.7). Catalysed by imidazolonepropionase: FSB84_22285.
4) N-Formimino-L-glutamate <=> N-Formyl-L-glutamate. Reaction R02286. No gene is listed for this step.
5) N-Formyl-L-glutamate <=> L-Glutamate. Reaction R00525. No gene is listed for this step.
  Alternative to steps 4-5: N-Formimino-L-glutamate <=> L-Glutamate. N-Formimino-L-glutamate + H2O <=> L-Glutamate + Formamide (R02285, EC 3.5.3.8). Catalysed by formiminoglutamase: FSB84_22295.

## Reaction sequence 27
1) Glycine + Lipoylprotein <=> [Protein]-S8-aminomethyldihydrolipoyllysine + CO2 (R03425, EC 1.4.4.2). Catalysed by glycine cleavage system P protein (glycine dehydrogenase): gcvP (FSB84_13855).
2) [Protein]-S8-aminomethyldihydrolipoyllysine + Tetrahydrofolate <=> Dihydrolipoylprotein + 5,10-Methylenetetrahydrofolate + Ammonia (R04125, EC 2.1.2.10). Catalysed by glycine cleavage system T protein (aminomethyltransferase): gcvT (FSB84_06965).
3) Dihydrolipoylprotein <=> Lipoylprotein. Dihydrolipoylprotein + NAD+ <=> Lipoylprotein + NADH + H+ (R03815, EC 1.8.1.4). Catalysed by dihydrolipoyl dehydrogenase: lpdA.
4) From the substrate of step 2: Glycine + Tetrahydrofolate <=> Ammonia + 5,10-Methylenetetrahydrofolate. Glycine + Tetrahydrofolate + NAD+ <=> 5,10-Methylenetetrahydrofolate + Ammonia + CO2 + NADH + H+ (R01221, EC 1.4.1.27). Catalysed by glycine cleavage system P protein (glycine dehydrogenase): gcvP; dihydrolipoyl dehydrogenase: lpdA; glycine cleavage system T protein (aminomethyltransferase): gcvT; glycine cleavage system H protein: gcvH (FSB84_09060).

## Reaction sequence 28
1) 3-Methyl-2-oxobutanoic acid + Acetyl-CoA <=> alpha-Isopropylmalate. alpha-Isopropylmalate + CoA <=> Acetyl-CoA + 3-Methyl-2-oxobutanoic acid + H2O (R01213, EC 2.3.3.13). Catalysed by 2-isopropylmalate synthase: FSB84_12820.
2) alpha-Isopropylmalate => (2R,3S)-3-Isopropylmalate. alpha-Isopropylmalate <=> 2-Isopropylmaleate + H2O (R03968, EC 4.2.1.33). Catalysed by 3-isopropylmalate/(R)-2-methylmalate dehydratase large subunit: leuC (FSB84_12825); 3-isopropylmalate/(R)-2-methylmalate dehydratase small subunit: leuD (FSB84_12830). Then: (2R,3S)-3-Isopropylmalate <=> 2-Isopropylmaleate + H2O (R04001, EC 4.2.1.33). Catalysed by 3-isopropylmalate/(R)-2-methylmalate dehydratase large subunit: leuC; 3-isopropylmalate/(R)-2-methylmalate dehydratase small subunit: leuD.
3) (2R,3S)-3-Isopropylmalate <=> 4-Methyl-2-oxopentanoate. (2R,3S)-3-Isopropylmalate + NAD+ <=> (2S)-2-Isopropyl-3-oxosuccinate + NADH + H+ (R04426, EC 1.1.1.85). Catalysed by 3-isopropylmalate dehydrogenase: leuB (FSB84_12835). Then: 4-Methyl-2-oxopentanoate + CO2 <=> (2S)-2-Isopropyl-3-oxosuccinate (R01652). Non-enzymatic.

## Reaction sequence 29 (genes listed for only part of it)
1) Acetyl-CoA <=> Malonyl-CoA. ATP + Acetyl-CoA + HCO3- <=> ADP + Orthophosphate + Malonyl-CoA (R00742, EC 6.4.1.2). Catalysed by acetyl-CoA carboxylase, biotin carboxylase subunit: accC (FSB84_13410); acetyl-CoA carboxylase carboxyl transferase subunit alpha: FSB84_00255; acetyl-CoA carboxylase carboxyl transferase subunit beta: FSB84_19315; acetyl-CoA carboxylase biotin carboxyl carrier protein: accB (FSB84_13405).
2) Malonyl-CoA <=> Malonyl-[acyl-carrier protein]. Malonyl-CoA + Acyl-carrier protein <=> CoA + Malonyl-[acyl-carrier protein] (R01626, EC 2.3.1.39). Catalysed by [acyl-carrier-protein] S-malonyltransferase: fabD (FSB84_01760).
3) From the substrate of step 1: Acetyl-CoA <=> Acetyl-[acyl-carrier protein]. Reaction R01624. No gene is listed for this step.
4) Acetyl-[acyl-carrier protein] + Malonyl-[acyl-carrier protein] <=> Acetoacetyl-[acp]. Reaction R04355 (fabF), as in step 1 of reaction sequence 1.
  Alternative to steps 3-4: Acetyl-CoA + Malonyl-[acyl-carrier protein] <=> Acetoacetyl-[acp]. Acetyl-CoA + Malonyl-[acyl-carrier protein] <=> Acetoacetyl-[acp] + CoA + CO2 (R10707, EC 2.3.1.180). Catalysed by 3-oxoacyl-[acyl-carrier-protein] synthase III: FSB84_01735, FSB84_05820, FSB84_24545.

## Reaction sequence 30
1) D-Glucose 1-phosphate <=> dTDP-glucose. dTTP + D-Glucose 1-phosphate <=> Diphosphate + dTDP-glucose (R02328, EC 2.7.7.24). Catalysed by glucose-1-phosphate thymidylyltransferase: rfbA (FSB84_04030), FSB84_12095.
2) dTDP-glucose <=> dTDP-4-oxo-6-deoxy-D-glucose. dTDP-glucose <=> dTDP-4-oxo-6-deoxy-D-glucose + H2O (R06513, EC 4.2.1.46). Catalysed by dTDP-glucose 4,6-dehydratase: rfbB (FSB84_00925), FSB84_00935.
3) dTDP-4-oxo-6-deoxy-D-glucose <=> dTDP-4-dehydro-beta-L-rhamnose (R06514, EC 5.1.3.13). Catalysed by dTDP-4-dehydrorhamnose 3,5-epimerase: rfbC (FSB84_00920), rfbC (FSB84_20065).
4) dTDP-4-dehydro-beta-L-rhamnose <=> dTDP-L-rhamnose. dTDP-L-rhamnose + NADP+ <=> dTDP-4-dehydro-beta-L-rhamnose + NADPH + H+ (R02777, EC 1.1.1.133). Catalysed by dTDP-4-dehydrorhamnose reductase: rfbD (FSB84_00915), FSB84_28035.

## Reaction sequence 31 (genes listed for only part of it)
1) D-Glucose 1-phosphate <=> UDP-glucose. Reaction R00289. No gene is listed for this step.
2) UDP-glucose <=> Amylose. UDP-glucose + Amylose <=> UDP + Amylose (R00292, EC 2.4.1.11). Catalysed by glycogen synthase: FSB84_11040, FSB84_11045.
3) From the substrate of step 1: D-Glucose 1-phosphate <=> ADP-glucose. ATP + D-Glucose 1-phosphate <=> Diphosphate + ADP-glucose (R00948, EC 2.7.7.27). Catalysed by glucose-1-phosphate adenylyltransferase: FSB84_21940.
4) ADP-glucose <=> Amylose. ADP-glucose + Amylose <=> ADP + Amylose (R02421, EC 2.4.1.21). Catalysed by starch synthase: FSB84_21935, FSB84_25705.
5) Amylose <=> Starch (R02110, EC 2.4.1.18). Catalysed by 1,4-alpha-glucan branching enzyme: glgB (FSB84_21995).

## Reaction sequence 32
1) Octanoyl-[acp] <=> [Lipoyl-carrier protein E2]-N6-octanoyl-L-lysine. Octanoyl-[acp] + Lipoyl-carrier protein E2 <=> [Lipoyl-carrier protein E2]-N6-octanoyl-L-lysine + Acyl-carrier protein (R12427, EC 2.3.1.181). Catalysed by lipoyl(octanoyl) transferase: lipB (FSB84_28395).
2) [Lipoyl-carrier protein E2]-N6-octanoyl-L-lysine <=> Enzyme N6-(dihydrolipoyl)lysine. [Lipoyl-carrier protein E2]-N6-octanoyl-L-lysine + [Fe-S] cluster scaffold protein carrying a [4Fe-4S]2+ cluster + 2 S-Adenosyl-L-methionine + 2 Reduced [2Fe-2S] ferredoxin + 8 H+ <=> Enzyme N6-(dihydrolipoyl)lysine + [Fe-S] cluster scaffold protein + 2 Hydrogen sulfide + 4 Fe2+ + 2 L-Methionine + 2 5'-Deoxyadenosine + 2 Oxidized [2Fe-2S] ferredoxin (R12423, EC 2.8.1.8). Catalysed by lipoyl synthase: lipA (FSB84_21915).
3) From the substrate of step 1: Octanoyl-[acp] <=> [Glycine cleavage system H]-N6-octanoyl-L-lysine. Octanoyl-[acp] + Glycine cleavage system H <=> [Glycine cleavage system H]-N6-octanoyl-L-lysine + Acyl-carrier protein (R12428, EC 2.3.1.181). Catalysed by lipoyl(octanoyl) transferase: lipB.
4) [Glycine cleavage system H]-N6-octanoyl-L-lysine <=> Dihydrolipoylprotein. [Glycine cleavage system H]-N6-octanoyl-L-lysine + [Fe-S] cluster scaffold protein carrying a [4Fe-4S]2+ cluster + 2 S-Adenosyl-L-methionine + 2 Reduced [2Fe-2S] ferredoxin + 8 H+ <=> Dihydrolipoylprotein + [Fe-S] cluster scaffold protein + 2 Hydrogen sulfide + 4 Fe2+ + 2 L-Methionine + 2 5'-Deoxyadenosine + 2 Oxidized [2Fe-2S] ferredoxin (R12424, EC 2.8.1.8). Catalysed by lipoyl synthase: lipA.

## Reaction sequence 33
1) L-Ornithine <=> L-Glutamate 5-semialdehyde. L-Ornithine + 2-Oxoglutarate <=> L-Glutamate 5-semialdehyde + L-Glutamate (R00667, EC 2.6.1.13). Catalysed by ornithine--oxo-acid transaminase: rocD (FSB84_16940).
2) L-Glutamate 5-semialdehyde <=> (S)-1-Pyrroline-5-carboxylate. L-Glutamate 5-semialdehyde <=> (S)-1-Pyrroline-5-carboxylate + H2O (R03314). Non-enzymatic.
3) (S)-1-Pyrroline-5-carboxylate <=> L-Proline. L-Proline + NAD+ <=> (S)-1-Pyrroline-5-carboxylate + NADH + H+ (R01248, EC 1.5.1.2). Catalysed by pyrroline-5-carboxylate reductase: proC (FSB84_29830). Alternatively: L-Proline + NADP+ <=> (S)-1-Pyrroline-5-carboxylate + NADPH + H+ (R01251, EC 1.5.1.2). Catalysed by pyrroline-5-carboxylate reductase: proC.
4) L-Proline <=> (S)-1-Pyrroline-5-carboxylate. L-Proline + Quinone <=> (S)-1-Pyrroline-5-carboxylate + Hydroquinone (R01253, EC 1.5.5.2). Catalysed by proline dehydrogenase: FSB84_29420.

## Reaction sequence 34
1) Sedoheptulose 7-phosphate <=> D-glycero-alpha-D-manno-Heptose 7-phosphate (R09769, EC 5.3.1.28). Catalysed by D-sedoheptulose 7-phosphate isomerase: FSB84_23215.
2) D-glycero-alpha-D-manno-Heptose 7-phosphate <=> D-glycero-alpha-D-manno-Heptose 1,7-bisphosphate. D-glycero-alpha-D-manno-Heptose 7-phosphate + ATP <=> D-glycero-alpha-D-manno-Heptose 1,7-bisphosphate + ADP (R09770, EC 2.7.1.168). Catalysed by D-glycero-alpha-D-manno-heptose-7-phosphate kinase: FSB84_23220.
3) D-glycero-alpha-D-manno-Heptose 1,7-bisphosphate <=> D-glycero-alpha-D-manno-Heptose 1-phosphate. D-glycero-alpha-D-manno-Heptose 1,7-bisphosphate + H2O <=> D-glycero-alpha-D-manno-Heptose 1-phosphate + Orthophosphate (R09771, EC 3.1.3.83). Catalysed by D-glycero-D-manno-heptose 1,7-bisphosphate phosphatase: FSB84_23205.
4) D-glycero-alpha-D-manno-Heptose 1-phosphate <=> GDP-D-glycero-alpha-D-manno-heptose. D-glycero-alpha-D-manno-Heptose 1-phosphate + GTP <=> GDP-D-glycero-alpha-D-manno-heptose + Diphosphate (R09772, EC 2.7.7.71). Catalysed by D-glycero-alpha-D-manno-heptose 1-phosphate guanylyltransferase: FSB84_23210.

## Reaction sequence 35
1) Lycopene <=> gamma-Carotene (R05341, EC 5.5.1.19). Catalysed by lycopene beta-cyclase: FSB84_04675.
2) gamma-Carotene <=> beta-Carotene (R03824, EC 5.5.1.19). Catalysed by lycopene beta-cyclase: FSB84_04675.
3) beta-Carotene => beta-Cryptoxanthin. beta-Carotene + 2 Reduced ferredoxin + H+ + Oxygen <=> beta-Cryptoxanthin + 2 Oxidized ferredoxin + H2O (R07558, EC 1.14.15.24). Catalysed by beta-carotene 3-hydroxylase: FSB84_04680.
4) beta-Cryptoxanthin => Zeaxanthin. beta-Cryptoxanthin + 2 Reduced ferredoxin + H+ + Oxygen <=> Zeaxanthin + 2 Oxidized ferredoxin + H2O (R07559, EC 1.14.15.24). Catalysed by beta-carotene 3-hydroxylase: FSB84_04680.

## Reaction sequence 36
1) Dimethylallyl diphosphate + Isopentenyl diphosphate <=> Geranyl diphosphate. Dimethylallyl diphosphate + Isopentenyl diphosphate <=> Diphosphate + Geranyl diphosphate (R01658, EC 2.5.1.1). Catalysed by geranylgeranyl diphosphate synthase, type II: FSB84_19475.

Name of this pathway: Metabolic pathways - Pseudobacter ginsenosidimutans
KEGG pathway pgo01100
